SRR9206189.asm1 (Gibbons-Lab/2021_microbiome_course_data): Propanoate metabolism
Organism: an organism or community that the file does not name
4 reactions and 4 genes.
The model file names no subsystems; reactions are grouped by the subsystem or pathway that their identifiers have in BiGG, VMH, KEGG or MetaCyc, so a group may be only a fragment of its pathway.

- ATP + Coenzyme A + Propionate (n-C3:0) => AMP + Propanoyl-CoA + Diphosphate in the cytosol. Acetyl-CoA synthase (propionate) (EC 6.2.1.17), encoded by k141_5_76. MetaNetX MNXR95222.
- Coenzyme A + Propionyladenylate <=> AMP + Propanoyl-CoA in the cytosol. PACPT_1, encoded by k141_5_76.
- ATP + Bicarbonate + Propanoyl-CoA => ADP + H+ + (S)-Methylmalonyl-CoA + Phosphate in the cytosol. Propionyl-CoA carboxylase (EC 6.4.1.3), encoded by k141_123_27 or k141_42_60 or k141_89_25. Rhea 23720, 23721; KEGG R01859; MetaNetX MNXR103100.
- ATP + Propionate (n-C3:0) <=> Propionyladenylate + Diphosphate in the cytosol. APAT_1, encoded by k141_5_76.